One subsystem of ecModel (SysBioChalmers/EnzymeConstrained_humanModels), a genome-scale metabolic model of Homo sapiens: 311 reactions and 7 genes (part 1 of 2).

- L-carnitine [cytosol] + O-acetylcarnitine [endoplasmic reticulum] -> L-carnitine [endoplasmic reticulum] + O-acetylcarnitine [cytosol]. HMR_2778, encoded by SLC22A5.
- L-carnitine [endoplasmic reticulum] + L-oleoylcarnitine [cytosol] -> L-carnitine [cytosol] + L-oleoylcarnitine [endoplasmic reticulum]. HMR_2825, encoded by SLC22A5.
- L-carnitine [cytosol] + malonyl-carnitin [endoplasmic reticulum] -> L-carnitine [endoplasmic reticulum] + malonyl-carnitin [cytosol]. HMR_2783, encoded by SLC25A20 or SLC25A29.
- (9E)-octadecenoylcarnitine [cytosol] + L-carnitine [endoplasmic reticulum] -> (9E)-octadecenoylcarnitine [endoplasmic reticulum] + L-carnitine [cytosol]. HMR_2829, encoded by SLC22A5.
- (9E)-octadecenoylcarnitine [endoplasmic reticulum] + CoA [endoplasmic reticulum] + 7.215e-06 prot_P43155 [extracellular] -> (9E)-octadecenoyl-CoA [endoplasmic reticulum] + L-carnitine [endoplasmic reticulum]. (No1), encoded by CRAT.
- (6Z,9Z)-octadecadienoylcarnitine [cytosol] + L-carnitine [endoplasmic reticulum] -> (6Z,9Z)-octadecadienoylcarnitine [endoplasmic reticulum] + L-carnitine [cytosol]. HMR_2833, encoded by SLC22A5.
- (6Z,9Z)-octadecadienoylcarnitine [endoplasmic reticulum] + CoA [endoplasmic reticulum] + 7.215e-06 prot_P43155 [extracellular] -> (6Z,9Z)-octadecadienoyl-CoA [endoplasmic reticulum] + L-carnitine [endoplasmic reticulum]. (No1), encoded by CRAT.
- (8Z,11Z)-eicosadienoylcarnitine [cytosol] + L-carnitine [endoplasmic reticulum] -> (8Z,11Z)-eicosadienoylcarnitine [endoplasmic reticulum] + L-carnitine [cytosol]. HMR_2845, encoded by SLC22A5.
- (8Z,11Z)-eicosadienoylcarnitine [endoplasmic reticulum] + L-carnitine [cytosol] -> (8Z,11Z)-eicosadienoylcarnitine [cytosol] + L-carnitine [endoplasmic reticulum]. (reversible), encoded by SLC22A5.
- (5Z,8Z,11Z)-eicosatrienoylcarnitine [cytosol] + L-carnitine [endoplasmic reticulum] -> (5Z,8Z,11Z)-eicosatrienoylcarnitine [endoplasmic reticulum] + L-carnitine [cytosol]. HMR_2847, encoded by SLC22A5.
- (5Z,8Z,11Z)-eicosatrienoylcarnitine [endoplasmic reticulum] + L-carnitine [cytosol] -> (5Z,8Z,11Z)-eicosatrienoylcarnitine [cytosol] + L-carnitine [endoplasmic reticulum]. (reversible), encoded by SLC22A5.
- (6Z,9Z,12Z,15Z)-octadecatetraenoylcarnitine [cytosol] + L-carnitine [endoplasmic reticulum] -> (6Z,9Z,12Z,15Z)-octadecatetraenoylcarnitine [endoplasmic reticulum] + L-carnitine [cytosol]. HMR 2861, encoded by SLC22A5.
- (6Z,9Z,12Z,15Z)-octadecatetraenoylcarnitine [endoplasmic reticulum] + L-carnitine [cytosol] -> (6Z,9Z,12Z,15Z)-octadecatetraenoylcarnitine [cytosol] + L-carnitine [endoplasmic reticulum]. (reversible), encoded by SLC22A5.
- (8Z,11Z,14Z,17Z)-eicosatetraenoylcarnitine [cytosol] + L-carnitine [endoplasmic reticulum] -> (8Z,11Z,14Z,17Z)-eicosatetraenoylcarnitine [endoplasmic reticulum] + L-carnitine [cytosol]. HMR_2863, encoded by SLC22A5.
- (8Z,11Z,14Z,17Z)-eicosatetraenoylcarnitine [endoplasmic reticulum] + L-carnitine [cytosol] -> (8Z,11Z,14Z,17Z)-eicosatetraenoylcarnitine [cytosol] + L-carnitine [endoplasmic reticulum]. (reversible), encoded by SLC22A5.
- (5Z,8Z,11Z,14Z,17Z)-eicosapentaenoylcarnitine [cytosol] + L-carnitine [endoplasmic reticulum] -> (5Z,8Z,11Z,14Z,17Z)-eicosapentaenoylcarnitine [endoplasmic reticulum] + L-carnitine [cytosol]. HMR 2865, encoded by SLC22A5.
- (5Z,8Z,11Z,14Z,17Z)-eicosapentaenoylcarnitine [endoplasmic reticulum] + L-carnitine [cytosol] -> (5Z,8Z,11Z,14Z,17Z)-eicosapentaenoylcarnitine [cytosol] + L-carnitine [endoplasmic reticulum]. (reversible), encoded by SLC22A5.
- (7Z,10Z,13Z,16Z,19Z)-docosapentaenoylcarnitine [cytosol] + L-carnitine [endoplasmic reticulum] -> (7Z,10Z,13Z,16Z,19Z)-docosapentaenoylcarnitine [endoplasmic reticulum] + L-carnitine [cytosol]. HMR_2867, encoded by SLC22A5.
- (7Z,10Z,13Z,16Z,19Z)-docosapentaenoylcarnitine [endoplasmic reticulum] + L-carnitine [cytosol] -> (7Z,10Z,13Z,16Z,19Z)-docosapentaenoylcarnitine [cytosol] + L-carnitine [endoplasmic reticulum]. (reversible), encoded by SLC22A5.
- (11Z,14Z,17Z)-eicosatrienoylcarnitine [cytosol] + L-carnitine [endoplasmic reticulum] -> (11Z,14Z,17Z)-eicosatrienoylcarnitine [endoplasmic reticulum] + L-carnitine [cytosol]. HMR_2871, encoded by SLC22A5.
- (11Z,14Z,17Z)-eicosatrienoylcarnitine [endoplasmic reticulum] + L-carnitine [cytosol] -> (11Z,14Z,17Z)-eicosatrienoylcarnitine [cytosol] + L-carnitine [endoplasmic reticulum]. (reversible), encoded by SLC22A5.
- 13,16,19-docosatrienoylcarnitine [cytosol] + L-carnitine [endoplasmic reticulum] -> 13,16,19-docosatrienoylcarnitine [endoplasmic reticulum] + L-carnitine [cytosol]. HMR_2873, encoded by SLC22A5.
- 13,16,19-docosatrienoylcarnitine [endoplasmic reticulum] + L-carnitine [cytosol] -> 13,16,19-docosatrienoylcarnitine [cytosol] + L-carnitine [endoplasmic reticulum]. (reversible), encoded by SLC22A5.
- 10,13,16,19-docosatetraenoylcarnitine [cytosol] + L-carnitine [endoplasmic reticulum] -> 10,13,16,19-docosatetraenoylcarnitine [endoplasmic reticulum] + L-carnitine [cytosol]. HMR_2875, encoded by SLC22A5.
- 10,13,16,19-docosatetraenoylcarnitine [endoplasmic reticulum] + L-carnitine [cytosol] -> 10,13,16,19-docosatetraenoylcarnitine [cytosol] + L-carnitine [endoplasmic reticulum]. (reversible), encoded by SLC22A5.
- 12,15,18,21-tetracosatetraenoylcarnitine [cytosol] + L-carnitine [endoplasmic reticulum] -> 12,15,18,21-tetracosatetraenoylcarnitine [endoplasmic reticulum] + L-carnitine [cytosol]. HMR_2878, encoded by SLC22A5.
- 12,15,18,21-tetracosatetraenoylcarnitine [endoplasmic reticulum] + L-carnitine [cytosol] -> 12,15,18,21-tetracosatetraenoylcarnitine [cytosol] + L-carnitine [endoplasmic reticulum]. (reversible), encoded by SLC22A5.
- (4Z,7Z,10Z,13Z,16Z)-docosapentaenoylcarnitine [cytosol] + L-carnitine [endoplasmic reticulum] -> (4Z,7Z,10Z,13Z,16Z)-docosapentaenoylcarnitine [endoplasmic reticulum] + L-carnitine [cytosol]. HMR_2898, encoded by SLC22A5.
- (4Z,7Z,10Z,13Z,16Z)-docosapentaenoylcarnitine [endoplasmic reticulum] + L-carnitine [cytosol] -> (4Z,7Z,10Z,13Z,16Z)-docosapentaenoylcarnitine [cytosol] + L-carnitine [endoplasmic reticulum]. (reversible), encoded by SLC22A5.
- (13Z,16Z)-docosadienoylcarnitine [cytosol] + L-carnitine [endoplasmic reticulum] -> (13Z,16Z)-docosadienoylcarnitine [endoplasmic reticulum] + L-carnitine [cytosol]. HMR_2902, encoded by SLC22A5.
- (13Z,16Z)-docosadienoylcarnitine [endoplasmic reticulum] + L-carnitine [cytosol] -> (13Z,16Z)-docosadienoylcarnitine [cytosol] + L-carnitine [endoplasmic reticulum]. (reversible), encoded by SLC22A5.
- 10,13,16-docosatrienoylcarnitine [cytosol] + L-carnitine [endoplasmic reticulum] -> 10,13,16-docosatrienoylcarnitine [endoplasmic reticulum] + L-carnitine [cytosol]. HMR_2904, encoded by SLC22A5.
- 10,13,16-docosatrienoylcarnitine [endoplasmic reticulum] + L-carnitine [cytosol] -> 10,13,16-docosatrienoylcarnitine [cytosol] + L-carnitine [endoplasmic reticulum]. (reversible), encoded by SLC22A5.
- (15Z)-tetracosenoylcarnitine [cytosol] + L-carnitine [endoplasmic reticulum] -> (15Z)-tetracosenoylcarnitine [endoplasmic reticulum] + L-carnitine [cytosol]. HMR_2913, encoded by SLC22A5.
- (15Z)-tetracosenoylcarnitine [endoplasmic reticulum] + L-carnitine [cytosol] -> (15Z)-tetracosenoylcarnitine [cytosol] + L-carnitine [endoplasmic reticulum]. (reversible), encoded by SLC22A5.
- (15Z)-tetracosenoylcarnitine + CoA -> pmet_HMR_2912_REV in the cytosol. (reversible) (arm), encoded by CPT1A or CPT1C or CPT1B.
- 0.0057438 prot_P50416 [extracellular] + pmet_HMR_2912_REV [cytosol] -> (15Z)-tetracosenoyl-CoA [cytosol] + L-carnitine [cytosol]. (reversible) (No1), encoded by CPT1A.
- (15Z)-tetracosenoyl-CoA + L-carnitine -> pmet_HMR_2912 in the cytosol. (arm), encoded by CPT1A or CPT1C or CPT1B.
- 0.0057438 prot_P50416 [extracellular] + pmet_HMR_2912 [cytosol] -> (15Z)-tetracosenoylcarnitine [cytosol] + CoA [cytosol]. (No1), encoded by CPT1A.
- 0.0057438 prot_Q8TCG5 [extracellular] + pmet_HMR_2912 [cytosol] -> (15Z)-tetracosenoylcarnitine [cytosol] + CoA [cytosol]. (No2), encoded by CPT1C.
- 0.0057438 prot_Q92523 [extracellular] + pmet_HMR_2912 [cytosol] -> (15Z)-tetracosenoylcarnitine [cytosol] + CoA [cytosol]. (No3), encoded by CPT1B.
- dodecanoylcarnitine [endoplasmic reticulum] + L-carnitine [cytosol] -> dodecanoylcarnitine [cytosol] + L-carnitine [endoplasmic reticulum]. HMR_2787, encoded by SLC22A5.
- dodecanoylcarnitine [cytosol] + L-carnitine [endoplasmic reticulum] -> dodecanoylcarnitine [endoplasmic reticulum] + L-carnitine [cytosol]. (reversible), encoded by SLC22A5.
- CoA [endoplasmic reticulum] + dodecanoylcarnitine [endoplasmic reticulum] + 7.215e-06 prot_P43155 [extracellular] -> lauroyl-CoA [endoplasmic reticulum] + L-carnitine [endoplasmic reticulum]. (No1), encoded by CRAT.
- lauroyl-CoA [endoplasmic reticulum] + L-carnitine [endoplasmic reticulum] + 7.215e-06 prot_P43155 [extracellular] -> CoA [endoplasmic reticulum] + dodecanoylcarnitine [endoplasmic reticulum]. (reversible) (No1), encoded by CRAT.
- (9Z,12Z,15Z,18Z,21Z)-tetracosapentaenoylcarnitine [cytosol] + L-carnitine [endoplasmic reticulum] -> (9Z,12Z,15Z,18Z,21Z)-tetracosapentaenoylcarnitine [endoplasmic reticulum] + L-carnitine [cytosol]. HMR_2922, encoded by SLC22A5.
- (9Z,12Z,15Z,18Z,21Z)-tetracosapentaenoylcarnitine [endoplasmic reticulum] + L-carnitine [cytosol] -> (9Z,12Z,15Z,18Z,21Z)-tetracosapentaenoylcarnitine [cytosol] + L-carnitine [endoplasmic reticulum]. (reversible), encoded by SLC22A5.
- (9Z,12Z,15Z,18Z,21Z)-tetracosapentaenoylcarnitine + CoA -> pmet_HMR_2921_REV in the cytosol. (reversible) (arm), encoded by CPT1A or CPT1C or CPT1B.
- 0.0057438 prot_P50416 [extracellular] + pmet_HMR_2921_REV [cytosol] -> (9Z,12Z,15Z,18Z,21Z)-tetracosapentaenoyl-CoA [cytosol] + L-carnitine [cytosol]. (reversible) (No1), encoded by CPT1A.
- (9Z,12Z,15Z,18Z,21Z)-tetracosapentaenoyl-CoA + L-carnitine -> pmet_HMR_2921 in the cytosol. (arm), encoded by CPT1A or CPT1C or CPT1B.
- 0.0057438 prot_P50416 [extracellular] + pmet_HMR_2921 [cytosol] -> (9Z,12Z,15Z,18Z,21Z)-tetracosapentaenoylcarnitine [cytosol] + CoA [cytosol]. (No1), encoded by CPT1A.
- 0.0057438 prot_Q8TCG5 [extracellular] + pmet_HMR_2921 [cytosol] -> (9Z,12Z,15Z,18Z,21Z)-tetracosapentaenoylcarnitine [cytosol] + CoA [cytosol]. (No2), encoded by CPT1C.
- 0.0057438 prot_Q92523 [extracellular] + pmet_HMR_2921 [cytosol] -> (9Z,12Z,15Z,18Z,21Z)-tetracosapentaenoylcarnitine [cytosol] + CoA [cytosol]. (No3), encoded by CPT1B.
- L-carnitine [cytosol] + tridecanoylcarnitine [endoplasmic reticulum] -> L-carnitine [endoplasmic reticulum] + tridecanoylcarnitine [cytosol]. HMR_2789, encoded by SLC22A5.
- (9Z,12Z,15Z,18Z)-tetracosatetraenoylcarnitine [cytosol] + L-carnitine [endoplasmic reticulum] -> (9Z,12Z,15Z,18Z)-tetracosatetraenoylcarnitine [endoplasmic reticulum] + L-carnitine [cytosol]. HMR_2925, encoded by SLC22A5.
- (9Z,12Z,15Z,18Z)-tetracosatetraenoylcarnitine [endoplasmic reticulum] + L-carnitine [cytosol] -> (9Z,12Z,15Z,18Z)-tetracosatetraenoylcarnitine [cytosol] + L-carnitine [endoplasmic reticulum]. (reversible), encoded by SLC22A5.
- (9Z,12Z,15Z,18Z)-tetracosatetraenoylcarnitine + CoA -> pmet_HMR_2924_REV in the cytosol. (reversible) (arm), encoded by CPT1A or CPT1C or CPT1B.
- 0.0057438 prot_P50416 [extracellular] + pmet_HMR_2924_REV [cytosol] -> (9Z,12Z,15Z,18Z)-tetracosatetraenoyl-CoA [cytosol] + L-carnitine [cytosol]. (reversible) (No1), encoded by CPT1A.
- (9Z,12Z,15Z,18Z)-tetracosatetraenoyl-CoA + L-carnitine -> pmet_HMR_2924 in the cytosol. (arm), encoded by CPT1A or CPT1C or CPT1B.
- 0.0057438 prot_P50416 [extracellular] + pmet_HMR_2924 [cytosol] -> (9Z,12Z,15Z,18Z)-tetracosatetraenoylcarnitine [cytosol] + CoA [cytosol]. (No1), encoded by CPT1A.
- 0.0057438 prot_Q8TCG5 [extracellular] + pmet_HMR_2924 [cytosol] -> (9Z,12Z,15Z,18Z)-tetracosatetraenoylcarnitine [cytosol] + CoA [cytosol]. (No2), encoded by CPT1C.
- 0.0057438 prot_Q92523 [extracellular] + pmet_HMR_2924 [cytosol] -> (9Z,12Z,15Z,18Z)-tetracosatetraenoylcarnitine [cytosol] + CoA [cytosol]. (No3), encoded by CPT1B.
- L-carnitine [cytosol] + tetradecanoylcarnitine [endoplasmic reticulum] -> L-carnitine [endoplasmic reticulum] + tetradecanoylcarnitine [cytosol]. HMR_2791, encoded by SLC22A5.
- (6Z,9Z,12Z,15Z,18Z)-tetracosapentaenoylcarnitine [cytosol] + L-carnitine [endoplasmic reticulum] -> (6Z,9Z,12Z,15Z,18Z)-tetracosapentaenoylcarnitine [endoplasmic reticulum] + L-carnitine [cytosol]. HMR_2928, encoded by SLC22A5.
- (6Z,9Z,12Z,15Z,18Z)-tetracosapentaenoylcarnitine [endoplasmic reticulum] + L-carnitine [cytosol] -> (6Z,9Z,12Z,15Z,18Z)-tetracosapentaenoylcarnitine [cytosol] + L-carnitine [endoplasmic reticulum]. (reversible), encoded by SLC22A5.
- (6Z,9Z,12Z,15Z,18Z)-tetracosapentaenoylcarnitine + CoA -> pmet_HMR_2927_REV in the cytosol. (reversible) (arm), encoded by CPT1A or CPT1C or CPT1B.
- 0.0057438 prot_P50416 [extracellular] + pmet_HMR_2927_REV [cytosol] -> (6Z,9Z,12Z,15Z,18Z)-tetracosapentaenoyl-CoA [cytosol] + L-carnitine [cytosol]. (reversible) (No1), encoded by CPT1A.
- (6Z,9Z,12Z,15Z,18Z)-tetracosapentaenoyl-CoA + L-carnitine -> pmet_HMR_2927 in the cytosol. (arm), encoded by CPT1A or CPT1C or CPT1B.
- 0.0057438 prot_P50416 [extracellular] + pmet_HMR_2927 [cytosol] -> (6Z,9Z,12Z,15Z,18Z)-tetracosapentaenoylcarnitine [cytosol] + CoA [cytosol]. (No1), encoded by CPT1A.
- 0.0057438 prot_Q8TCG5 [extracellular] + pmet_HMR_2927 [cytosol] -> (6Z,9Z,12Z,15Z,18Z)-tetracosapentaenoylcarnitine [cytosol] + CoA [cytosol]. (No2), encoded by CPT1C.
- 0.0057438 prot_Q92523 [extracellular] + pmet_HMR_2927 [cytosol] -> (6Z,9Z,12Z,15Z,18Z)-tetracosapentaenoylcarnitine [cytosol] + CoA [cytosol]. (No3), encoded by CPT1B.
- L-carnitine [cytosol] + tetradecenoylcarnitine(5) [endoplasmic reticulum] -> L-carnitine [endoplasmic reticulum] + tetradecenoylcarnitine(5) [cytosol]. HMR_2793, encoded by SLC22A5.
- (6Z,9Z,12Z,15Z,18Z,21Z)-tetracosahexaenoylcarnitine [cytosol] + L-carnitine [endoplasmic reticulum] -> (6Z,9Z,12Z,15Z,18Z,21Z)-tetracosahexaenoylcarnitine [endoplasmic reticulum] + L-carnitine [cytosol]. HMR_2931, encoded by SLC22A5.
- (6Z,9Z,12Z,15Z,18Z,21Z)-tetracosahexaenoylcarnitine [endoplasmic reticulum] + L-carnitine [cytosol] -> (6Z,9Z,12Z,15Z,18Z,21Z)-tetracosahexaenoylcarnitine [cytosol] + L-carnitine [endoplasmic reticulum]. (reversible), encoded by SLC22A5.
- (6Z,9Z,12Z,15Z,18Z,21Z)-tetracosahexaenoylcarnitine + CoA -> pmet_HMR_2930_REV in the cytosol. (reversible) (arm), encoded by CPT1A or CPT1C or CPT1B.
- 0.0057438 prot_P50416 [extracellular] + pmet_HMR_2930_REV [cytosol] -> (6Z,9Z,12Z,15Z,18Z,21Z)-tetracosahexaenoyl-CoA [cytosol] + L-carnitine [cytosol]. (reversible) (No1), encoded by CPT1A.
- (6Z,9Z,12Z,15Z,18Z,21Z)-tetracosahexaenoyl-CoA + L-carnitine -> pmet_HMR_2930 in the cytosol. (arm), encoded by CPT1A or CPT1C or CPT1B.
- 0.0057438 prot_P50416 [extracellular] + pmet_HMR_2930 [cytosol] -> (6Z,9Z,12Z,15Z,18Z,21Z)-tetracosahexaenoylcarnitine [cytosol] + CoA [cytosol]. (No1), encoded by CPT1A.
- 0.0057438 prot_Q8TCG5 [extracellular] + pmet_HMR_2930 [cytosol] -> (6Z,9Z,12Z,15Z,18Z,21Z)-tetracosahexaenoylcarnitine [cytosol] + CoA [cytosol]. (No2), encoded by CPT1C.
- 0.0057438 prot_Q92523 [extracellular] + pmet_HMR_2930 [cytosol] -> (6Z,9Z,12Z,15Z,18Z,21Z)-tetracosahexaenoylcarnitine [cytosol] + CoA [cytosol]. (No3), encoded by CPT1B.
- L-carnitine [cytosol] + tetradecenoylcarnitine(7) [endoplasmic reticulum] -> L-carnitine [endoplasmic reticulum] + tetradecenoylcarnitine(7) [cytosol]. HMR_2795, encoded by SLC22A5.
- L-carnitine [endoplasmic reticulum] + O-acetylcarnitine [cytosol] -> L-carnitine [cytosol] + O-acetylcarnitine [endoplasmic reticulum]. (reversible), encoded by SLC22A5.
- L-carnitine [cytosol] + tetradecenoylcarnitine(9) [endoplasmic reticulum] -> L-carnitine [endoplasmic reticulum] + tetradecenoylcarnitine(9) [cytosol]. HMR_2797, encoded by SLC22A5.
- L-carnitine [endoplasmic reticulum] + malonyl-carnitin [cytosol] -> L-carnitine [cytosol] + malonyl-carnitin [endoplasmic reticulum]. (reversible), encoded by SLC25A20 or SLC25A29.
- L-carnitine [cytosol] + pentadecanoylcarnitine [endoplasmic reticulum] -> L-carnitine [endoplasmic reticulum] + pentadecanoylcarnitine [cytosol]. HMR_2799, encoded by SLC22A5.
- L-carnitine [endoplasmic reticulum] + tridecanoylcarnitine [cytosol] -> L-carnitine [cytosol] + tridecanoylcarnitine [endoplasmic reticulum]. (reversible), encoded by SLC22A5.
- L-carnitine [cytosol] + L-palmitoylcarnitine [endoplasmic reticulum] -> L-carnitine [endoplasmic reticulum] + L-palmitoylcarnitine [cytosol]. HMR_2801, encoded by SLC22A5.
- L-carnitine [endoplasmic reticulum] + tetradecanoylcarnitine [cytosol] -> L-carnitine [cytosol] + tetradecanoylcarnitine [endoplasmic reticulum]. (reversible), encoded by SLC22A5.
- hexadecenoylcarnitine(9) [endoplasmic reticulum] + L-carnitine [cytosol] -> hexadecenoylcarnitine(9) [cytosol] + L-carnitine [endoplasmic reticulum]. HMR_2805, encoded by SLC22A5.
- hexadecenoylcarnitine(9) [cytosol] + L-carnitine [endoplasmic reticulum] -> hexadecenoylcarnitine(9) [endoplasmic reticulum] + L-carnitine [cytosol]. (reversible), encoded by SLC22A5.
- CoA [endoplasmic reticulum] + hexadecenoylcarnitine(9) [endoplasmic reticulum] + 7.215e-06 prot_P43155 [extracellular] -> 7-hexadecenoyl-CoA [endoplasmic reticulum] + L-carnitine [endoplasmic reticulum]. (reversible) (No1), encoded by CRAT.
- 7-hexadecenoyl-CoA [endoplasmic reticulum] + L-carnitine [endoplasmic reticulum] + 7.215e-06 prot_P43155 [extracellular] -> CoA [endoplasmic reticulum] + hexadecenoylcarnitine(9) [endoplasmic reticulum]. (No1), encoded by CRAT.
- L-carnitine [endoplasmic reticulum] + tetradecenoylcarnitine(5) [cytosol] -> L-carnitine [cytosol] + tetradecenoylcarnitine(5) [endoplasmic reticulum]. (reversible), encoded by SLC22A5.
- L-carnitine [cytosol] + palmitoleoyl-carnitine [endoplasmic reticulum] -> L-carnitine [endoplasmic reticulum] + palmitoleoyl-carnitine [cytosol]. HMR_2807, encoded by SLC22A5.
- L-carnitine [endoplasmic reticulum] + tetradecenoylcarnitine(7) [cytosol] -> L-carnitine [cytosol] + tetradecenoylcarnitine(7) [endoplasmic reticulum]. (reversible), encoded by SLC22A5.
- heptadecanoylcarnitine [endoplasmic reticulum] + L-carnitine [cytosol] -> heptadecanoylcarnitine [cytosol] + L-carnitine [endoplasmic reticulum]. HMR_2811, encoded by SLC22A5.
- heptadecanoylcarnitine [cytosol] + L-carnitine [endoplasmic reticulum] -> heptadecanoylcarnitine [endoplasmic reticulum] + L-carnitine [cytosol]. (reversible), encoded by SLC22A5.
- CoA [endoplasmic reticulum] + heptadecanoylcarnitine [endoplasmic reticulum] + 7.215e-06 prot_P43155 [extracellular] -> heptadecanoyl-CoA [endoplasmic reticulum] + L-carnitine [endoplasmic reticulum]. (No1), encoded by CRAT.
- heptadecanoyl-CoA [endoplasmic reticulum] + L-carnitine [endoplasmic reticulum] + 7.215e-06 prot_P43155 [extracellular] -> CoA [endoplasmic reticulum] + heptadecanoylcarnitine [endoplasmic reticulum]. (reversible) (No1), encoded by CRAT.
- L-carnitine [endoplasmic reticulum] + tetradecenoylcarnitine(9) [cytosol] -> L-carnitine [cytosol] + tetradecenoylcarnitine(9) [endoplasmic reticulum]. (reversible), encoded by SLC22A5.
- heptadecenoylcarnitine(7) [endoplasmic reticulum] + L-carnitine [cytosol] -> heptadecenoylcarnitine(7) [cytosol] + L-carnitine [endoplasmic reticulum]. HMR_2813, encoded by SLC22A5.
- heptadecenoylcarnitine(7) [cytosol] + L-carnitine [endoplasmic reticulum] -> heptadecenoylcarnitine(7) [endoplasmic reticulum] + L-carnitine [cytosol]. (reversible), encoded by SLC22A5.
- CoA [endoplasmic reticulum] + heptadecenoylcarnitine(7) [endoplasmic reticulum] + 7.215e-06 prot_P43155 [extracellular] -> (10Z)-heptadecenoyl-CoA [endoplasmic reticulum] + L-carnitine [endoplasmic reticulum]. (reversible) (No1), encoded by CRAT.
- (10Z)-heptadecenoyl-CoA [endoplasmic reticulum] + L-carnitine [endoplasmic reticulum] + 7.215e-06 prot_P43155 [extracellular] -> CoA [endoplasmic reticulum] + heptadecenoylcarnitine(7) [endoplasmic reticulum]. (No1), encoded by CRAT.
- L-carnitine [endoplasmic reticulum] + pentadecanoylcarnitine [cytosol] -> L-carnitine [cytosol] + pentadecanoylcarnitine [endoplasmic reticulum]. (reversible), encoded by SLC22A5.
- heptadecenoylcarnitine(8) [endoplasmic reticulum] + L-carnitine [cytosol] -> heptadecenoylcarnitine(8) [cytosol] + L-carnitine [endoplasmic reticulum]. HMR_2815, encoded by SLC22A5.
- heptadecenoylcarnitine(8) [cytosol] + L-carnitine [endoplasmic reticulum] -> heptadecenoylcarnitine(8) [endoplasmic reticulum] + L-carnitine [cytosol]. (reversible), encoded by SLC22A5.
- CoA [endoplasmic reticulum] + heptadecenoylcarnitine(8) [endoplasmic reticulum] + 7.215e-06 prot_P43155 [extracellular] -> 9-heptadecenoyl-CoA [endoplasmic reticulum] + L-carnitine [endoplasmic reticulum]. (reversible) (No1), encoded by CRAT.
- 9-heptadecenoyl-CoA [endoplasmic reticulum] + L-carnitine [endoplasmic reticulum] + 7.215e-06 prot_P43155 [extracellular] -> CoA [endoplasmic reticulum] + heptadecenoylcarnitine(8) [endoplasmic reticulum]. (No1), encoded by CRAT.
- L-carnitine [endoplasmic reticulum] + L-palmitoylcarnitine [cytosol] -> L-carnitine [cytosol] + L-palmitoylcarnitine [endoplasmic reticulum]. (reversible), encoded by SLC22A5.
- L-carnitine [cytosol] + stearoylcarnitine [endoplasmic reticulum] -> L-carnitine [endoplasmic reticulum] + stearoylcarnitine [cytosol]. HMR 2817, encoded by SLC22A5.
- L-carnitine [endoplasmic reticulum] + palmitoleoyl-carnitine [cytosol] -> L-carnitine [cytosol] + palmitoleoyl-carnitine [endoplasmic reticulum]. (reversible), encoded by SLC22A5.
- L-carnitine [cytosol] + octadecenoylcarnitine(5) [endoplasmic reticulum] -> L-carnitine [endoplasmic reticulum] + octadecenoylcarnitine(5) [cytosol]. HMR 2821, encoded by SLC22A5.
- L-carnitine [endoplasmic reticulum] + stearoylcarnitine [cytosol] -> L-carnitine [cytosol] + stearoylcarnitine [endoplasmic reticulum]. (reversible), encoded by SLC22A5.
- L-carnitine [cytosol] + octadecenoylcarnitine(7) [endoplasmic reticulum] -> L-carnitine [endoplasmic reticulum] + octadecenoylcarnitine(7) [cytosol]. HMR_2823, encoded by SLC22A5.
- L-carnitine [endoplasmic reticulum] + octadecenoylcarnitine(5) [cytosol] -> L-carnitine [cytosol] + octadecenoylcarnitine(5) [endoplasmic reticulum]. (reversible), encoded by SLC22A5.
- L-carnitine [cytosol] + octadecenoylcarnitine(11) [endoplasmic reticulum] -> L-carnitine [endoplasmic reticulum] + octadecenoylcarnitine(11) [cytosol]. HMR_2831, encoded by SLC22A5.
- L-carnitine [endoplasmic reticulum] + octadecenoylcarnitine(7) [cytosol] -> L-carnitine [cytosol] + octadecenoylcarnitine(7) [endoplasmic reticulum]. (reversible), encoded by SLC22A5.
- L-carnitine [cytosol] + nonadecanoylcarnitine [endoplasmic reticulum] -> L-carnitine [endoplasmic reticulum] + nonadecanoylcarnitine [cytosol]. HMR_2835, encoded by SLC22A5.
- L-carnitine [endoplasmic reticulum] + octadecenoylcarnitine(11) [cytosol] -> L-carnitine [cytosol] + octadecenoylcarnitine(11) [endoplasmic reticulum]. (reversible), encoded by SLC22A5.
- eicosanoylcarnitine [endoplasmic reticulum] + L-carnitine [cytosol] -> eicosanoylcarnitine [cytosol] + L-carnitine [endoplasmic reticulum]. HMR_2837, encoded by SLC22A5.
- eicosanoylcarnitine [cytosol] + L-carnitine [endoplasmic reticulum] -> eicosanoylcarnitine [endoplasmic reticulum] + L-carnitine [cytosol]. (reversible), encoded by SLC22A5.
- CoA [endoplasmic reticulum] + eicosanoylcarnitine [endoplasmic reticulum] + 7.215e-06 prot_P43155 [extracellular] -> eicosanoyl-CoA [endoplasmic reticulum] + L-carnitine [endoplasmic reticulum]. (No1), encoded by CRAT.
- eicosanoyl-CoA [endoplasmic reticulum] + L-carnitine [endoplasmic reticulum] + 7.215e-06 prot_P43155 [extracellular] -> CoA [endoplasmic reticulum] + eicosanoylcarnitine [endoplasmic reticulum]. (reversible) (No1), encoded by CRAT.
- L-carnitine [endoplasmic reticulum] + nonadecanoylcarnitine [cytosol] -> L-carnitine [cytosol] + nonadecanoylcarnitine [endoplasmic reticulum]. (reversible), encoded by SLC22A5.
- eicosenoylcarnitine(9) [endoplasmic reticulum] + L-carnitine [cytosol] -> eicosenoylcarnitine(9) [cytosol] + L-carnitine [endoplasmic reticulum]. HMR_2839, encoded by SLC22A5.
- eicosenoylcarnitine(9) [cytosol] + L-carnitine [endoplasmic reticulum] -> eicosenoylcarnitine(9) [endoplasmic reticulum] + L-carnitine [cytosol]. (reversible), encoded by SLC22A5.
- CoA [endoplasmic reticulum] + eicosenoylcarnitine(9) [endoplasmic reticulum] + 7.215e-06 prot_P43155 [extracellular] -> (11Z)-eicosenoyl-CoA [endoplasmic reticulum] + L-carnitine [endoplasmic reticulum]. (reversible) (No1), encoded by CRAT.
- (11Z)-eicosenoyl-CoA [endoplasmic reticulum] + L-carnitine [endoplasmic reticulum] + 7.215e-06 prot_P43155 [extracellular] -> CoA [endoplasmic reticulum] + eicosenoylcarnitine(9) [endoplasmic reticulum]. (No1), encoded by CRAT.
- eicosenoylcarnitine(11) [cytosol] + L-carnitine [endoplasmic reticulum] -> eicosenoylcarnitine(11) [endoplasmic reticulum] + L-carnitine [cytosol]. (reversible), encoded by SLC22A5.
- eicosenoylcarnitine(11) [endoplasmic reticulum] + L-carnitine [cytosol] -> eicosenoylcarnitine(11) [cytosol] + L-carnitine [endoplasmic reticulum]. HMR_2841, encoded by SLC22A5.
- eicosenoylcarnitine(7) [cytosol] + L-carnitine [endoplasmic reticulum] -> eicosenoylcarnitine(7) [endoplasmic reticulum] + L-carnitine [cytosol]. (reversible), encoded by SLC22A5.
- eicosenoylcarnitine(7) [endoplasmic reticulum] + L-carnitine [cytosol] -> eicosenoylcarnitine(7) [cytosol] + L-carnitine [endoplasmic reticulum]. HMR_2843, encoded by SLC22A5.
- heneicosanoylcarnitine [cytosol] + L-carnitine [endoplasmic reticulum] -> heneicosanoylcarnitine [endoplasmic reticulum] + L-carnitine [cytosol]. (reversible), encoded by SLC22A5.
- heneicosanoylcarnitine [endoplasmic reticulum] + L-carnitine [cytosol] -> heneicosanoylcarnitine [cytosol] + L-carnitine [endoplasmic reticulum]. HMR_2849, encoded by SLC22A5.
- docosanoylcarnitine [cytosol] + L-carnitine [endoplasmic reticulum] -> docosanoylcarnitine [endoplasmic reticulum] + L-carnitine [cytosol]. (reversible), encoded by SLC22A5.
- docosanoylcarnitine [endoplasmic reticulum] + L-carnitine [cytosol] -> docosanoylcarnitine [cytosol] + L-carnitine [endoplasmic reticulum]. HMR 2851, encoded by SLC22A5.
- docosenoylcarnitine [cytosol] + L-carnitine [endoplasmic reticulum] -> docosenoylcarnitine [endoplasmic reticulum] + L-carnitine [cytosol]. (reversible), encoded by SLC22A5.
- docosenoylcarnitine [endoplasmic reticulum] + L-carnitine [cytosol] -> docosenoylcarnitine [cytosol] + L-carnitine [endoplasmic reticulum]. HMR_2853, encoded by SLC22A5.
- docosenoylcarnitine(11) [cytosol] + L-carnitine [endoplasmic reticulum] -> docosenoylcarnitine(11) [endoplasmic reticulum] + L-carnitine [cytosol]. (reversible), encoded by SLC22A5.
- docosenoylcarnitine(11) [endoplasmic reticulum] + L-carnitine [cytosol] -> docosenoylcarnitine(11) [cytosol] + L-carnitine [endoplasmic reticulum]. HMR_2855, encoded by SLC22A5.
- L-carnitine [endoplasmic reticulum] + octadecatrienoylcarnitine [cytosol] -> L-carnitine [cytosol] + octadecatrienoylcarnitine [endoplasmic reticulum]. (reversible), encoded by SLC22A5.
- L-carnitine [cytosol] + octadecatrienoylcarnitine [endoplasmic reticulum] -> L-carnitine [endoplasmic reticulum] + octadecatrienoylcarnitine [cytosol]. HMR 2857, encoded by SLC22A5.
- docosahexaenoylcarnitine [cytosol] + L-carnitine [endoplasmic reticulum] -> docosahexaenoylcarnitine [endoplasmic reticulum] + L-carnitine [cytosol]. (reversible), encoded by SLC22A5.
- docosahexaenoylcarnitine [endoplasmic reticulum] + L-carnitine [cytosol] -> docosahexaenoylcarnitine [cytosol] + L-carnitine [endoplasmic reticulum]. HMR_2869, encoded by SLC22A5.
- L-carnitine [endoplasmic reticulum] + linoleic-carnitine [cytosol] -> L-carnitine [cytosol] + linoleic-carnitine [endoplasmic reticulum]. (reversible), encoded by SLC22A5.
- L-carnitine [cytosol] + linoleic-carnitine [endoplasmic reticulum] -> L-carnitine [endoplasmic reticulum] + linoleic-carnitine [cytosol]. HMR_2880, encoded by SLC22A5.
- gamma-linolenoylcarnitine [cytosol] + L-carnitine [endoplasmic reticulum] -> gamma-linolenoylcarnitine [endoplasmic reticulum] + L-carnitine [cytosol]. (reversible), encoded by SLC22A5.
- gamma-linolenoylcarnitine [endoplasmic reticulum] + L-carnitine [cytosol] -> gamma-linolenoylcarnitine [cytosol] + L-carnitine [endoplasmic reticulum]. HMR 2884, encoded by SLC22A5.
- eicosatrienoylcarnitine [cytosol] + L-carnitine [endoplasmic reticulum] -> eicosatrienoylcarnitine [endoplasmic reticulum] + L-carnitine [cytosol]. (reversible), encoded by SLC22A5.
- eicosatrienoylcarnitine [endoplasmic reticulum] + L-carnitine [cytosol] -> eicosatrienoylcarnitine [cytosol] + L-carnitine [endoplasmic reticulum]. HMR 2888, encoded by SLC22A5.
- arachidonyl-carnitine [cytosol] + L-carnitine [endoplasmic reticulum] -> arachidonyl-carnitine [endoplasmic reticulum] + L-carnitine [cytosol]. (reversible), encoded by SLC22A5.
- arachidonyl-carnitine [endoplasmic reticulum] + L-carnitine [cytosol] -> arachidonyl-carnitine [cytosol] + L-carnitine [endoplasmic reticulum]. HMR_2892, encoded by SLC22A5.
- L-carnitine [endoplasmic reticulum] + ocosatetraenoylcarnitine [cytosol] -> L-carnitine [cytosol] + ocosatetraenoylcarnitine [endoplasmic reticulum]. (reversible), encoded by SLC22A5.
- L-carnitine [cytosol] + ocosatetraenoylcarnitine [endoplasmic reticulum] -> L-carnitine [endoplasmic reticulum] + ocosatetraenoylcarnitine [cytosol]. HMR_2896, encoded by SLC22A5.
- eicosadienoylcarnitine [cytosol] + L-carnitine [endoplasmic reticulum] -> eicosadienoylcarnitine [endoplasmic reticulum] + L-carnitine [cytosol]. (reversible), encoded by SLC22A5.
- eicosadienoylcarnitine [endoplasmic reticulum] + L-carnitine [cytosol] -> eicosadienoylcarnitine [cytosol] + L-carnitine [endoplasmic reticulum]. HMR_2900, encoded by SLC22A5.
- L-carnitine [endoplasmic reticulum] + tricosanoylcarnitine [cytosol] -> L-carnitine [cytosol] + tricosanoylcarnitine [endoplasmic reticulum]. (reversible), encoded by SLC22A5.
- L-carnitine [cytosol] + tricosanoylcarnitine [endoplasmic reticulum] -> L-carnitine [endoplasmic reticulum] + tricosanoylcarnitine [cytosol]. HMR_2907, encoded by SLC22A5.
- L-carnitine [endoplasmic reticulum] + tetracosanoylcarnitine [cytosol] -> L-carnitine [cytosol] + tetracosanoylcarnitine [endoplasmic reticulum]. (reversible), encoded by SLC22A5.
- L-carnitine [cytosol] + tetracosanoylcarnitine [endoplasmic reticulum] -> L-carnitine [endoplasmic reticulum] + tetracosanoylcarnitine [cytosol]. HMR_2910, encoded by SLC22A5.
- hexacosanoylcarnitine [cytosol] + L-carnitine [endoplasmic reticulum] -> hexacosanoylcarnitine [endoplasmic reticulum] + L-carnitine [cytosol]. (reversible), encoded by SLC22A5.
- hexacosanoylcarnitine [endoplasmic reticulum] + L-carnitine [cytosol] -> hexacosanoylcarnitine [cytosol] + L-carnitine [endoplasmic reticulum]. HMR_2916, encoded by SLC22A5.
- CoA + hexacosanoylcarnitine -> pmet_HMR_2915 in the cytosol. (arm), encoded by CPT1A or CPT1C or CPT1B.
- 0.0057438 prot_P50416 [extracellular] + pmet_HMR_2915 [cytosol] -> hexacosanoyl-CoA [cytosol] + L-carnitine [cytosol]. (No1), encoded by CPT1A.
- hexacosanoyl-CoA + L-carnitine -> pmet_HMR_2915_REV in the cytosol. (reversible) (arm), encoded by CPT1A or CPT1C or CPT1B.
- 0.0057438 prot_P50416 [extracellular] + pmet_HMR_2915_REV [cytosol] -> CoA [cytosol] + hexacosanoylcarnitine [cytosol]. (reversible) (No1), encoded by CPT1A.
- 0.0057438 prot_Q8TCG5 [extracellular] + pmet_HMR_2915_REV [cytosol] -> CoA [cytosol] + hexacosanoylcarnitine [cytosol]. (reversible) (No2), encoded by CPT1C.
- 0.0057438 prot_Q92523 [extracellular] + pmet_HMR_2915_REV [cytosol] -> CoA [cytosol] + hexacosanoylcarnitine [cytosol]. (reversible) (No3), encoded by CPT1B.

Subsystem: Carnitine shuttle (endoplasmic reticular)